A KEGG organism pathway
Organism: Rhodoferax aquaticus (Prokaryotes > Bacteria > Betaproteobacteria > Rhodoferax) (part 8 of 8)
Genes are placed on KEGG's reference pathway by orthology. The organism may not use every step.

## Further reactions
- Glutathione disulfide <=> Glutathione. Hydrogen peroxide + 2 Glutathione <=> Glutathione disulfide + 2 H2O (R00274, EC 1.11.1.9). Catalysed by glutathione peroxidase: EXZ61_12765, EXZ61_20945.
- Glutathione disulfide <=> Glutathione. 2 Glutathione + ROOH <=> Glutathione disulfide + H2O + ROH (R12578, EC 1.11.1.27). Catalysed by glutaredoxin/glutathione-dependent peroxiredoxin: EXZ61_20505.
- L-Fucono-1,5-lactone <=> L-Fuconate. L-Fucono-1,5-lactone + H2O <=> L-Fuconate (R10689, EC 3.1.1.120). Catalysed by L-fucono-1,5-lactonase: EXZ61_10365.
- Nitroalkane <=> Nitrite. Ethylnitronate + Oxygen + Reduced FMN <=> Acetaldehyde + Nitrite + FMN + H2O (R00025, EC 1.13.12.16). Catalysed by nitronate monooxygenase: EXZ61_07360, EXZ61_07775, EXZ61_10690.
- Peptide <=> L-Proline. Peptide + H2O <=> L-Proline + Peptide (R00135, EC 3.4.11.5). Catalysed by proline iminopeptidase: pip (EXZ61_20080).
- 4-Hydroxy-2-oxoglutarate <=> Glyoxylate. 4-Hydroxy-2-oxoglutarate <=> Pyruvate + Glyoxylate (R00470, EC 4.1.3.42). Catalysed by 2-dehydro-3-deoxyphosphogluconate aldolase / (4S)-4-hydroxy-2-oxoglutarate aldolase: eda.
- L-Asparagine <=> L-Aspartate. L-Asparagine + H2O <=> L-Aspartate + Ammonia (R00485, EC 3.5.1.1). Catalysed by L-asparaginase: EXZ61_07610.
- ITP <=> IMP. ITP + H2O <=> IMP + Diphosphate (R00720, EC 3.6.1.66). Catalysed by XTP/dITP diphosphohydrolase: rdgB.
- ITP <=> IDP. ATP + IDP <=> ADP + ITP (R00722, EC 2.7.4.6). Catalysed by nucleoside-diphosphate kinase: EXZ61_11445.
- Ethanol <=> Acetaldehyde. Ethanol + NAD+ <=> Acetaldehyde + NADH + H+ (R00754, EC 1.1.1.1). Catalysed by S-(hydroxymethyl)glutathione dehydrogenase / alcohol dehydrogenase: EXZ61_03610.
- Mannitol <=> D-Fructose. Mannitol + NAD+ <=> D-Fructose + NADH + H+ (R00868, EC 1.1.1.11). Catalysed by D-arabinitol 4-dehydrogenase: EXZ61_17580.
- Dolichyl phosphate D-mannose <=> GDP-mannose + Dolichyl phosphate. GDP-mannose + Dolichyl phosphate <=> GDP + Dolichyl phosphate D-mannose (R01009, EC 2.4.1.83). Catalysed by dolichol-phosphate mannosyltransferase: EXZ61_14200.
- D-Ribose <=> D-Ribose 5-phosphate. ATP + D-Ribose <=> ADP + D-Ribose 5-phosphate (R01051, EC 2.7.1.15). Catalysed by ribokinase: EXZ61_09390.
- ADP-ribose <=> D-Ribose 5-phosphate. ADP-ribose + H2O <=> AMP + D-Ribose 5-phosphate (R01054, EC 3.6.1.13, 3.6.1.-). Catalysed by ADP-ribose diphosphatase: EXZ61_12525.
- O-Acetyl-L-homoserine <=> L-Homocysteine. O-Acetyl-L-homoserine + Hydrogen sulfide <=> L-Homocysteine + Acetate (R01287, EC 2.5.1.49). Catalysed by O-acetylhomoserine (thiol)-lyase: EXZ61_00570, EXZ61_14035.
- Acyl-[acyl-carrier protein] <=> trans-2,3-Dehydroacyl-[acyl-carrier protein]. Acyl-[acyl-carrier protein] + NADP+ <=> trans-2,3-Dehydroacyl-[acyl-carrier protein] + NADPH + H+ (R01404, EC 1.3.1.10). Catalysed by enoyl-[acyl-carrier protein] reductase I: fabI.
- D-Xylose <=> D-Xylonolactone. D-Xylose + NAD+ <=> D-Xylonolactone + NADH + H+ (R01429, EC 1.1.1.175). Catalysed by D-xylose 1-dehydrogenase: EXZ61_19565.
- D-Xylonolactone <=> D-Xylonate. D-Xylonolactone + H2O <=> D-Xylonate (R02427, EC 3.1.1.110). Catalysed by xylono-1,5-lactonase: EXZ61_19560.
- Cob(I)alamin <=> Cobamide coenzyme. ATP + Cob(I)alamin <=> Triphosphate + Cobamide coenzyme (R01492, EC 2.5.1.17). Catalysed by cob(I)alamin adenosyltransferase: EXZ61_00350; cob(I)alamin adenosyltransferase: cobO.
- Deoxycytidine <=> dCMP. dCMP + H2O <=> Deoxycytidine + Orthophosphate (R01664, EC 3.1.3.5). Catalysed by 5'-nucleotidase: EXZ61_17045; 5'/3'-nucleotidase: surE; 5'-nucleotidase / UDP-sugar diphosphatase: EXZ61_16230.
- Pyridoxal <=> Pyridoxamine. Pyridoxamine + H2O + Oxygen <=> Pyridoxal + Ammonia + Hydrogen peroxide (R01710, EC 1.4.3.5). Catalysed by pyridoxamine 5'-phosphate oxidase: pdxH.
- Pyridoxal <=> Pyridoxine. Pyridoxine + Oxygen <=> Pyridoxal + Hydrogen peroxide (R01711, EC 1.4.3.5). Catalysed by pyridoxamine 5'-phosphate oxidase: pdxH.
- (R)-S-Lactoylglutathione <=> (R)-Lactate. (R)-S-Lactoylglutathione + H2O <=> Glutathione + (R)-Lactate (R01736, EC 3.1.2.6). Catalysed by hydroxyacylglutathione hydrolase: gloB (EXZ61_12220).
- 2-Keto-D-gluconic acid <=> D-Gluconic acid. D-Gluconic acid + NADP+ <=> 2-Keto-D-gluconic acid + NADPH + H+ (R01739, EC 1.1.1.215). Catalysed by glyoxylate/hydroxypyruvate/2-ketogluconate reductase: EXZ61_11870.
- O-Acetyl-L-homoserine <=> L-Homoserine. Acetyl-CoA + L-Homoserine <=> CoA + O-Acetyl-L-homoserine (R01776, EC 2.3.1.31). Catalysed by homoserine O-acetyltransferase/O-succinyltransferase: EXZ61_21620.
- D-Glucosamine <=> D-Glucosamine 6-phosphate. ATP + D-Glucosamine <=> ADP + D-Glucosamine 6-phosphate (R01961, EC 2.7.1.8). Catalysed by glucosamine kinase: EXZ61_00975.
- O-Acetyl-L-homoserine <=> L-Homocysteine. O-Acetyl-L-homoserine + Thiosulfate + Thioredoxin + H+ <=> L-Homocysteine + Sulfite + Thioredoxin disulfide + Acetate (R02026). Catalysed by O-acetylhomoserine (thiol)-lyase: EXZ61_00570, EXZ61_14035.
- Imidazole-4-acetaldehyde <=> Imidazole-4-acetate. Imidazole-4-acetaldehyde + NAD+ + H2O <=> Imidazole-4-acetate + NADH + H+ (R04065, EC 1.2.1.3). Catalysed by aldehyde dehydrogenase (NAD+): EXZ61_21485.
- (S)-Lactaldehyde <=> (S)-Lactate. (S)-Lactaldehyde + NAD+ + H2O <=> (S)-Lactate + NADH + H+ (R01446, EC 1.2.1.22). Catalysed by lactaldehyde dehydrogenase / glycolaldehyde dehydrogenase: EXZ61_07300.
- Arachidonate <=> Phosphatidylcholine. Phosphatidylcholine + H2O <=> 1-Acyl-sn-glycero-3-phosphocholine + Arachidonate (R01317, EC 3.1.1.4). Catalysed by phospholipase A1/A2: EXZ61_19840; TAG lipase / steryl ester hydrolase / phospholipase A2 / LPA acyltransferase: EXZ61_18690.
- Prostaglandin D2 <=> Prostaglandin H2. Prostaglandin H2 <=> Prostaglandin D2 (R02266, EC 5.3.99.2). Catalysed by prostaglandin-H2 D-isomerase / glutathione transferase: EXZ61_13180.
- Nicotinamide-beta-riboside <=> Nicotinamide. Nicotinamide-beta-riboside + Orthophosphate <=> Nicotinamide + alpha-D-Ribose 1-phosphate (R02294, EC 2.4.2.1). Catalysed by purine-nucleoside phosphorylase: EXZ61_11805.
- Nicotinamide-beta-riboside <=> Nicotinamide D-ribonucleotide. Nicotinamide D-ribonucleotide + H2O <=> Nicotinamide-beta-riboside + Orthophosphate (R02323, EC 3.1.3.5). Catalysed by 5'-nucleotidase: EXZ61_17045; 5'/3'-nucleotidase: surE; 5'-nucleotidase / UDP-sugar diphosphatase: EXZ61_16230.
- Nicotinamide D-ribonucleotide <=> NAD+. ATP + Nicotinamide D-ribonucleotide <=> Diphosphate + NAD+ (R00137, EC 2.7.7.1, 2.7.7.18). Catalysed by nicotinate-nucleotide adenylyltransferase: nadD; HTH-type transcriptional regulator, transcriptional repressor of NAD biosynthesis genes: EXZ61_17305; bifunctional NMN adenylyltransferase/nudix hydrolase: EXZ61_17295.
- Nicotinamide D-ribonucleotide <=> Nicotinate D-ribonucleotide. Nicotinamide D-ribonucleotide + H2O <=> Nicotinate D-ribonucleotide + Ammonia (R02322, EC 3.5.1.42). Catalysed by nicotinamide-nucleotide amidase: EXZ61_02010.
- Nicotinamide-beta-riboside <=> Nicotinamide D-ribonucleotide. ATP + Nicotinamide-beta-riboside <=> ADP + Nicotinamide D-ribonucleotide (R02324, EC 2.7.1.22). Catalysed by HTH-type transcriptional regulator, transcriptional repressor of NAD biosynthesis genes: EXZ61_17305.
- 2,4-Diketo-3-deoxy-L-fuconate <=> (S)-Lactate. 2,4-Diketo-3-deoxy-L-fuconate + H2O <=> (S)-Lactate + Pyruvate (R10691, EC 3.7.1.26). Catalysed by 2,4-didehydro-3-deoxy-L-rhamnonate hydrolase: EXZ61_10355.
- Deoxycytidine <=> Deoxyuridine. Deoxycytidine + H2O <=> Deoxyuridine + Ammonia (R02485, EC 3.5.4.5). Catalysed by cytidine deaminase: cdd.
- Deoxyuridine <=> dUMP. ATP + Deoxyuridine <=> ADP + dUMP (R02099, EC 2.7.1.21). Catalysed by thymidine kinase: EXZ61_07810.
- Deoxyuridine <=> dUMP. dUMP + H2O <=> Deoxyuridine + Orthophosphate (R02102, EC 3.1.3.5). Catalysed by 5'-nucleotidase: EXZ61_17045; 5'/3'-nucleotidase: surE; 5'-nucleotidase / UDP-sugar diphosphatase: EXZ61_16230.
- Deoxyuridine <=> Uracil. Deoxyuridine + Orthophosphate <=> Uracil + 2-Deoxy-D-ribose 1-phosphate (R02484, EC 2.4.2.4, 2.4.2.1). Catalysed by thymidine phosphorylase: deoA; purine-nucleoside phosphorylase: EXZ61_11805.
- (R)-Lactaldehyde <=> Methylglyoxal. (R)-Lactaldehyde + NAD+ <=> Methylglyoxal + NADH + H+ (R02527, EC 1.1.1.79). Catalysed by glyoxylate/hydroxypyruvate reductase: EXZ61_18555.
- (R)-S-Lactoylglutathione <=> Methylglyoxal. (R)-S-Lactoylglutathione <=> Glutathione + Methylglyoxal (R02530, EC 4.4.1.5). Catalysed by lactoylglutathione lyase: EXZ61_07715, gloA (EXZ61_21280).
- beta-D-Fructose 6-phosphate <=> alpha-D-Glucose 6-phosphate. alpha-D-Glucose 6-phosphate <=> beta-D-Fructose 6-phosphate (R02740, EC 5.3.1.9). Catalysed by glucose-6-phosphate isomerase: EXZ61_17105.
- 2-Deoxy-D-ribose 5-phosphate <=> D-Glyceraldehyde 3-phosphate. 2-Deoxy-D-ribose 5-phosphate <=> D-Glyceraldehyde 3-phosphate + Acetaldehyde (R01066, EC 4.1.2.4). Catalysed by deoxyribose-phosphate aldolase: deoC (EXZ61_11810).
- 2-Deoxy-D-ribose 5-phosphate <=> Deoxyribose. 2-Deoxy-D-ribose 5-phosphate + ADP <=> Deoxyribose + ATP (R02750, EC 2.7.1.15). Catalysed by ribokinase: EXZ61_09390.
- 3-Oxoacyl-[acyl-carrier protein] <=> (3R)-3-Hydroxyacyl-[acyl-carrier protein]. (3R)-3-Hydroxyacyl-[acyl-carrier protein] + NADP+ <=> 3-Oxoacyl-[acyl-carrier protein] + NADPH + H+ (R02767, EC 1.1.1.100). Catalysed by 3-oxoacyl-[acyl-carrier protein] reductase: EXZ61_11770, fabG, EXZ61_16125.
- (3R)-3-Hydroxyacyl-[acyl-carrier protein] <=> trans-2,3-Dehydroacyl-[acyl-carrier protein]. (3R)-3-Hydroxyacyl-[acyl-carrier protein] <=> trans-2,3-Dehydroacyl-[acyl-carrier protein] + H2O (R10208, EC 4.2.1.59). Catalysed by 3-hydroxyacyl-[acyl-carrier-protein] dehydratase: fabZ.
- UDP-N-acetylmuramoyl-L-alanine <=> UDP-N-acetylmuramoyl-L-alanyl-D-glutamate. ATP + UDP-N-acetylmuramoyl-L-alanine + D-Glutamate <=> ADP + Orthophosphate + UDP-N-acetylmuramoyl-L-alanyl-D-glutamate (R02783, EC 6.3.2.9). Catalysed by UDP-N-acetylmuramoylalanine--D-glutamate ligase: EXZ61_04645.
- UDPMurNAc(oyl-L-Ala-D-gamma-Glu-L-Lys-D-Ala-D-Ala) <=> MurAc(oyl-L-Ala-D-gamma-Glu-L-Lys-D-Ala-D-Ala)-diphospho-undecaprenol. UDPMurNAc(oyl-L-Ala-D-gamma-Glu-L-Lys-D-Ala-D-Ala) + di-trans,poly-cis-Undecaprenyl phosphate <=> UMP + MurAc(oyl-L-Ala-D-gamma-Glu-L-Lys-D-Ala-D-Ala)-diphospho-undecaprenol (R05629, EC 2.7.8.13). Catalysed by phospho-N-acetylmuramoyl-pentapeptide-transferase: EXZ61_04640.
- MurAc(oyl-L-Ala-D-gamma-Glu-L-Lys-D-Ala-D-Ala)-diphospho-undecaprenol <=> Undecaprenyl-diphospho-N-acetylmuramoyl-(N-acetylglucosamine)-L-alanyl-gamma-D-glutamyl-L-lysyl-D-alanyl-D-alanine. MurAc(oyl-L-Ala-D-gamma-Glu-L-Lys-D-Ala-D-Ala)-diphospho-undecaprenol + UDP-N-acetyl-alpha-D-glucosamine <=> Undecaprenyl-diphospho-N-acetylmuramoyl-(N-acetylglucosamine)-L-alanyl-gamma-D-glutamyl-L-lysyl-D-alanyl-D-alanine + UDP (R05662, EC 2.4.1.227). Catalysed by UDP-N-acetylglucosamine--N-acetylmuramyl-(pentapeptide) pyrophosphoryl-undecaprenol N-acetylglucosamine transferase: murG.
- XTP <=> Xanthosine 5'-phosphate. XTP + H2O <=> Xanthosine 5'-phosphate + Diphosphate (R02720, EC 3.6.1.66). Catalysed by XTP/dITP diphosphohydrolase: rdgB.
- Pantetheine <=> Pantetheine 4'-phosphate. ATP + Pantetheine <=> ADP + Pantetheine 4'-phosphate (R02971, EC 2.7.1.33). Catalysed by type III pantothenate kinase: EXZ61_19705.
- UDP-N-acetylmuramoyl-L-alanine <=> UDP-N-acetylmuramate. ATP + UDP-N-acetylmuramate + L-Alanine <=> ADP + Orthophosphate + UDP-N-acetylmuramoyl-L-alanine (R03193, EC 6.3.2.8). Catalysed by UDP-N-acetylmuramate--alanine ligase: EXZ61_04660.
- 4-Trimethylammoniobutanal <=> 4-Trimethylammoniobutanoate. 4-Trimethylammoniobutanal + NAD+ + H2O <=> 4-Trimethylammoniobutanoate + NADH + H+ (R03283, EC 1.2.1.3). Catalysed by aldehyde dehydrogenase (NAD+): EXZ61_21485.
- Pseudouridine <=> Pseudouridine 5'-phosphate. ATP + Pseudouridine <=> ADP + Pseudouridine 5'-phosphate (R03315, EC 2.7.1.83). Catalysed by pseudouridine kinase: EXZ61_09395.
- 2-Carboxy-2,5-dihydro-5-oxofuran-2-acetate <=> 2-Oxo-2,3-dihydrofuran-5-acetate. 2-Carboxy-2,5-dihydro-5-oxofuran-2-acetate <=> 2-Oxo-2,3-dihydrofuran-5-acetate + CO2 (R03470, EC 4.1.1.44). Catalysed by 4-carboxymuconolactone decarboxylase: EXZ61_04380, EXZ61_07425.
- 2',3'-Cyclic AMP <=> 3'-AMP. 2',3'-Cyclic AMP + H2O <=> 3'-AMP (R03537, EC 3.1.4.16). Catalysed by 2',3'-cyclic-nucleotide 2'-phosphodiesterase / 3'-nucleotidase: EXZ61_17655.
- 3'-AMP <=> Adenosine. 3'-AMP + H2O <=> Adenosine + Orthophosphate (R01562, EC 3.1.3.6). Catalysed by 2',3'-cyclic-nucleotide 2'-phosphodiesterase / 3'-nucleotidase: EXZ61_17655; 5'/3'-nucleotidase: surE.
- 2',3'-Cyclic UMP <=> 3'-UMP. 2',3'-Cyclic UMP + H2O <=> 3'-UMP (R03538, EC 3.1.4.16). Catalysed by 2',3'-cyclic-nucleotide 2'-phosphodiesterase / 3'-nucleotidase: EXZ61_17655.
- 3'-UMP <=> Uridine. 3'-UMP + H2O <=> Uridine + Orthophosphate (R01877, EC 3.1.3.6). Catalysed by 2',3'-cyclic-nucleotide 2'-phosphodiesterase / 3'-nucleotidase: EXZ61_17655; 5'/3'-nucleotidase: surE.
- Carbamate <=> Carbamoyl phosphate. ATP + Carbamate <=> ADP + Carbamoyl phosphate (R01395, EC 6.3.5.5). Catalysed by carbamoyl-phosphate synthase large subunit: carB; carbamoyl-phosphate synthase small subunit: carA.
- Hydrogen selenide <=> Selenophosphoric acid. ATP + Hydrogen selenide + H2O <=> AMP + Selenophosphoric acid + Orthophosphate (R03595, EC 2.7.9.3). Catalysed by selenide, water dikinase: selD (EXZ61_16985).
- Linoleate <=> Phosphatidylcholine. Phosphatidylcholine + H2O <=> 1-Acyl-sn-glycero-3-phosphocholine + Linoleate (R07064, EC 3.1.1.4). Catalysed by phospholipase A1/A2: EXZ61_19840; TAG lipase / steryl ester hydrolase / phospholipase A2 / LPA acyltransferase: EXZ61_18690.
- Glutaminyl-tRNA <=> L-Glutamine. ATP + L-Glutamine + tRNA(Gln) <=> AMP + Diphosphate + Glutaminyl-tRNA (R03652, EC 6.1.1.18). Catalysed by glutaminyl-tRNA synthetase: EXZ61_13110.
- 2-Dehydro-3-deoxy-L-fuconate <=> L-Fuconate. L-Fuconate <=> 2-Dehydro-3-deoxy-L-fuconate + H2O (R03688, EC 4.2.1.68). Catalysed by L-fuconate dehydratase: EXZ61_10360.
- Phylloquinone <=> Phylloquinol. Phylloquinone + NADH + H+ <=> Phylloquinol + NAD+ (R03816, EC 1.6.5.2). Catalysed by NAD(P)H dehydrogenase (quinone): EXZ61_13215; NAD(P)H dehydrogenase (quinone): EXZ61_10155.
- Glutaminyl-tRNA <=> L-Glutamyl-tRNA(Gln). Glutaminyl-tRNA + L-Glutamate + Orthophosphate + ADP <=> L-Glutamyl-tRNA(Gln) + L-Glutamine + ATP + H2O (R03905, EC 6.3.5.7). Catalysed by aspartyl-tRNA(Asn)/glutamyl-tRNA(Gln) amidotransferase subunit A: gatA (EXZ61_20725); aspartyl-tRNA(Asn)/glutamyl-tRNA(Gln) amidotransferase subunit B: gatB (EXZ61_20730); aspartyl-tRNA(Asn)/glutamyl-tRNA(Gln) amidotransferase subunit C: gatC (EXZ61_20720).
- 2',3'-Cyclic CMP <=> 3'-CMP. 2',3'-Cyclic CMP + H2O <=> 3'-CMP (R03929, EC 3.1.4.16). Catalysed by 2',3'-cyclic-nucleotide 2'-phosphodiesterase / 3'-nucleotidase: EXZ61_17655.
- 3'-CMP <=> Cytidine. 3'-CMP + H2O <=> Cytidine + Orthophosphate (R02370, EC 3.1.3.6). Catalysed by 2',3'-cyclic-nucleotide 2'-phosphodiesterase / 3'-nucleotidase: EXZ61_17655; 5'/3'-nucleotidase: surE.
- 3-Hydroxyisovaleryl-CoA <=> 3-Methylcrotonyl-CoA. 3-Hydroxyisovaleryl-CoA <=> 3-Methylcrotonyl-CoA + H2O (R04137, EC 4.2.1.17). Catalysed by enoyl-CoA hydratase: EXZ61_05335; 3-hydroxyacyl-CoA dehydrogenase / enoyl-CoA hydratase / 3-hydroxybutyryl-CoA epimerase: EXZ61_11280.
- 2-Aminoethylphosphonate <=> Phosphonoacetaldehyde. 2-Aminoethylphosphonate + Pyruvate <=> Phosphonoacetaldehyde + L-Alanine (R04152, EC 2.6.1.37). Catalysed by 2-aminoethylphosphonate-pyruvate transaminase: EXZ61_00885.
- alpha-D-Galactosyl-(1->4)-beta-D-galactosyl-(1->4)-beta-D-glucosyl-(1<->1)-ceramide <=> Lactosylceramide. alpha-D-Galactosyl-(1->4)-beta-D-galactosyl-(1->4)-beta-D-glucosyl-(1<->1)-ceramide + H2O <=> D-Galactose + Lactosylceramide (R03618, EC 3.2.1.22). Catalysed by alpha-galactosidase: EXZ61_19570.
- (2S,3S)-3-Hydroxy-2-methylbutanoyl-CoA <=> 2-Methylacetoacetyl-CoA. (2S,3S)-3-Hydroxy-2-methylbutanoyl-CoA + NAD+ <=> 2-Methylacetoacetyl-CoA + NADH + H+ (R04203, EC 1.1.1.35). Catalysed by 3-hydroxyacyl-CoA dehydrogenase / enoyl-CoA hydratase / 3-hydroxybutyryl-CoA epimerase: EXZ61_11280.
- (2S,3S)-3-Hydroxy-2-methylbutanoyl-CoA <=> 2-Methylbut-2-enoyl-CoA. (2S,3S)-3-Hydroxy-2-methylbutanoyl-CoA <=> 2-Methylbut-2-enoyl-CoA + H2O (R04204, EC 4.2.1.17). Catalysed by enoyl-CoA hydratase: EXZ61_05335; 3-hydroxyacyl-CoA dehydrogenase / enoyl-CoA hydratase / 3-hydroxybutyryl-CoA epimerase: EXZ61_11280.
- 2-Methylbut-2-enoyl-CoA <=> (S)-2-Methylbutanoyl-CoA. (S)-2-Methylbutanoyl-CoA + Acceptor <=> 2-Methylbut-2-enoyl-CoA + Reduced acceptor (R03172, EC 1.3.8.1, 1.3.8.7). Catalysed by butyryl-CoA dehydrogenase: EXZ61_18605; acyl-CoA dehydrogenase: EXZ61_04190, EXZ61_07570, EXZ61_17470.
- 5-Hydroxyindoleacetaldehyde <=> 5-Hydroxyindoleacetate. 5-Hydroxyindoleacetaldehyde + NAD+ + H2O <=> 5-Hydroxyindoleacetate + H+ + NADH (R04903, EC 1.2.1.3). Catalysed by aldehyde dehydrogenase (NAD+): EXZ61_21485.
- L-Selenocystathionine <=> Selenohomocysteine. L-Selenocystathionine + H2O <=> Selenohomocysteine + Ammonia + Pyruvate (R04941, EC 4.4.1.13). Catalysed by cysteine-S-conjugate beta-lyase: EXZ61_11365.
- Selenohomocysteine <=> L-Selenomethionine. Selenohomocysteine + 5-Methyltetrahydropteroyltri-L-glutamate <=> L-Selenomethionine + Tetrahydropteroyltri-L-glutamate (R09365, EC 2.1.1.13). Catalysed by 5-methyltetrahydrofolate--homocysteine methyltransferase: metH, EXZ61_21200.
- L-Selenomethionine <=> Methaneselenol. L-Selenomethionine + H2O <=> Methaneselenol + Ammonia + 2-Oxobutanoate (R04770, EC 4.4.1.11). Catalysed by methionine-gamma-lyase: EXZ61_15935.
- L-Selenomethionine <=> Selenomethionyl-tRNA(Met). ATP + L-Selenomethionine + tRNA(Met) <=> AMP + Diphosphate + Selenomethionyl-tRNA(Met) (R04773, EC 6.1.1.10). Catalysed by methionyl-tRNA synthetase: EXZ61_06150.
- 2',3'-Cyclic GMP <=> Guanosine 3'-phosphate. 2',3'-Cyclic GMP + H2O <=> Guanosine 3'-phosphate (R05135, EC 3.1.4.16). Catalysed by 2',3'-cyclic-nucleotide 2'-phosphodiesterase / 3'-nucleotidase: EXZ61_17655.
- Guanosine 3'-phosphate <=> Guanosine. Guanosine 3'-phosphate + H2O <=> Guanosine + Orthophosphate (R02148, EC 3.1.3.6). Catalysed by 2',3'-cyclic-nucleotide 2'-phosphodiesterase / 3'-nucleotidase: EXZ61_17655; 5'/3'-nucleotidase: surE.
- trans-3-Chloroacrylic acid <=> trans-3-Chloroallyl aldehyde. trans-3-Chloroallyl aldehyde + H2O <=> trans-3-Chloroacrylic acid + 2 H+ (R05237, EC 1.2.1.3). Catalysed by aldehyde dehydrogenase (NAD+): EXZ61_21485.
- trans-3-Chloroallyl aldehyde <=> trans-3-Chloro-2-propene-1-ol. trans-3-Chloro-2-propene-1-ol + NAD+ <=> trans-3-Chloroallyl aldehyde + NADH + H+ (R05233, EC 1.1.1.1). Catalysed by S-(hydroxymethyl)glutathione dehydrogenase / alcohol dehydrogenase: EXZ61_03610.
- trans-3-Chloro-2-propene-1-ol <=> trans-1,3-Dichloropropene. trans-1,3-Dichloropropene + H2O <=> trans-3-Chloro-2-propene-1-ol + Hydrochloric acid (R05367, EC 3.8.1.5). Catalysed by haloalkane dehalogenase: tadA (EXZ61_09440).
- cis-3-Chloroacrylic acid <=> cis-3-Chloroallyl aldehyde. cis-3-Chloroallyl aldehyde + H2O <=> cis-3-Chloroacrylic acid + 2 H+ (R05238, EC 1.2.1.3). Catalysed by aldehyde dehydrogenase (NAD+): EXZ61_21485.
- cis-3-Chloroallyl aldehyde <=> cis-3-Chloro-2-propene-1-ol. cis-3-Chloro-2-propene-1-ol + NAD+ <=> cis-3-Chloroallyl aldehyde + NADH + H+ (R05234, EC 1.1.1.1). Catalysed by S-(hydroxymethyl)glutathione dehydrogenase / alcohol dehydrogenase: EXZ61_03610.
- cis-3-Chloro-2-propene-1-ol <=> cis-1,3-Dichloropropene. cis-1,3-Dichloropropene + H2O <=> cis-3-Chloro-2-propene-1-ol + Hydrochloric acid (R05368, EC 3.8.1.5). Catalysed by haloalkane dehalogenase: tadA.
- Chloroacetic acid <=> Chloroacetaldehyde. Chloroacetaldehyde + NAD+ + H2O <=> Chloroacetic acid + NADH + H+ (R05286, EC 1.2.1.3). Catalysed by aldehyde dehydrogenase (NAD+): EXZ61_21485.
- 2-Chloroethanol <=> 1,2-Dichloroethane. 1,2-Dichloroethane + H2O <=> 2-Chloroethanol + Hydrochloric acid (R05284, EC 3.8.1.5). Catalysed by haloalkane dehalogenase: tadA.
- cis-2-Chloro-4-carboxymethylenebut-2-en-1,4-olide <=> 2-Chloromaleylacetate. cis-2-Chloro-4-carboxymethylenebut-2-en-1,4-olide + H2O <=> 2-Chloromaleylacetate (R05511, EC 3.1.1.45). Catalysed by carboxymethylenebutenolidase: EXZ61_02775.
- D-Arabitol <=> D-Xylulose. D-Arabitol + NAD+ <=> D-Xylulose + NADH + H+ (R05604, EC 1.1.1.11). Catalysed by D-arabinitol 4-dehydrogenase: EXZ61_17580.
- D-Galactarate <=> 5-Dehydro-4-deoxy-D-glucarate. D-Galactarate <=> 5-Dehydro-4-deoxy-D-glucarate + H2O (R05608, EC 4.2.1.42). Catalysed by galactarate dehydratase: garD (EXZ61_06330).
- Cobalt-precorrin 3 <=> Cobalt-precorrin 4. Cobalt-precorrin 3 + S-Adenosyl-L-methionine <=> Cobalt-precorrin 4 + S-Adenosyl-L-homocysteine (R05809, EC 2.1.1.131). Catalysed by precorrin-3B C17-methyltransferase / cobalt-factor III methyltransferase: cobJ.
- L-Allothreonine <=> Glycine. L-Allothreonine <=> Glycine + Acetaldehyde (R06171, EC 4.1.2.48). Catalysed by threonine aldolase: EXZ61_07100.
- 1-(1-Alkenyl)-sn-glycero-3-phosphoethanolamine <=> O-1-Alk-1-enyl-2-acyl-sn-glycero-3-phosphoethanolamine. O-1-Alk-1-enyl-2-acyl-sn-glycero-3-phosphoethanolamine + H2O <=> 1-(1-Alkenyl)-sn-glycero-3-phosphoethanolamine + Carboxylate (R07379, EC 3.1.1.4). Catalysed by phospholipase A1/A2: EXZ61_19840; TAG lipase / steryl ester hydrolase / phospholipase A2 / LPA acyltransferase: EXZ61_18690.
- 4-Fluoromuconolactone <=> 2-Maleylacetate. 4-Fluoromuconolactone + H2O <=> 2-Maleylacetate + Hydrofluoric acid (R08121, EC 3.1.1.45). Catalysed by carboxymethylenebutenolidase: EXZ61_02775.
- 1D-chiro-Inositol <=> 1-Keto-D-chiro-inositol. 1D-chiro-Inositol + NAD+ <=> 1-Keto-D-chiro-inositol + NADH + H+ (R09951, EC 1.1.1.369). Catalysed by myo-inositol 2-dehydrogenase / D-chiro-inositol 1-dehydrogenase: EXZ61_05065, iolG.
- Linamarin <=> Acetone cyanohydrin. Linamarin + H2O <=> Acetone cyanohydrin + beta-D-Glucose (R10040, EC 3.2.1.21). Catalysed by beta-glucosidase: EXZ61_11720, EXZ61_11725.
- 2-Dehydro-3-deoxy-L-fuconate <=> 2,4-Diketo-3-deoxy-L-fuconate. 2-Dehydro-3-deoxy-L-fuconate + NAD+ <=> 2,4-Diketo-3-deoxy-L-fuconate + NADH + H+ (R10690, EC 1.1.1.434). Catalysed by 2-dehydro-3-deoxy-L-fuconate 4-dehydrogenase: EXZ61_10335.
- (S)-2-Aminobutanoate <=> 2-Oxobutanoate. (S)-2-Aminobutanoate + 2-Oxoglutarate <=> 2-Oxobutanoate + L-Glutamate (R10991, EC 2.6.1.42). Catalysed by branched-chain amino acid aminotransferase: EXZ61_20790.
- (S)-2-Aminobutanoate <=> gamma-L-Glutamyl-L-2-aminobutyrate. ATP + L-Glutamate + (S)-2-Aminobutanoate <=> ADP + Orthophosphate + gamma-L-Glutamyl-L-2-aminobutyrate (R10993, EC 6.3.2.2). Catalysed by glutamate---cysteine ligase: gshA, EXZ61_13380.
- gamma-L-Glutamyl-L-2-aminobutyrate <=> Ophthalmate. ATP + gamma-L-Glutamyl-L-2-aminobutyrate + Glycine <=> ADP + Orthophosphate + Ophthalmate (R10994, EC 6.3.2.3). Catalysed by glutathione synthase: EXZ61_02890.
- H. pylori KDO2-lipid IVA <=> Stearoyl-KDO2-lipid IVA. Octadecanoyl-[acyl-carrier protein] + H. pylori KDO2-lipid IVA <=> Stearoyl-KDO2-lipid IVA + Acyl-carrier protein (R12193, EC 2.3.1.-). Catalysed by Kdo2-lipid IVA lauroyltransferase/acyltransferase: EXZ61_17400, EXZ61_17405.
- Acyl-[acyl-carrier protein] <=> Acyl phosphate. Acyl-[acyl-carrier protein] + Orthophosphate <=> Acyl phosphate + Acyl-carrier protein (R12240, EC 2.3.1.274). Catalysed by phosphate acyltransferase: plsX (EXZ61_15320).
- Daidzin <=> Daidzein. Daidzin + H2O <=> Daidzein + beta-D-Glucose (R13051, EC 3.2.1.21). Catalysed by beta-glucosidase: EXZ61_11720, EXZ61_11725.
- beta-L-Fucopyranose <=> L-Fucono-1,5-lactone. beta-L-Fucopyranose + NADP+ <=> L-Fucono-1,5-lactone + NADPH + H+ (R13105, EC 1.1.1.435). Catalysed by L-fucose dehydrogenase: EXZ61_10370.
- Acyl-[acyl-carrier protein] + Malonyl-[acyl-carrier protein] <=> 3-Oxoacyl-[acyl-carrier protein] + CO2 + Acyl-carrier protein (R02768, EC 2.3.1.179). Catalysed by 3-oxoacyl-[acyl-carrier-protein] synthase II: fabF.
- 1,3,4,6-Tetrachloro-1,4-cyclohexadiene + H2O <=> 2,4,5-Trichloro-2,5-cyclohexadiene-1-ol + Hydrochloric acid (R05369, EC 3.8.1.5). Catalysed by haloalkane dehalogenase: tadA.
- 2,4,5-Trichloro-2,5-cyclohexadiene-1-ol + H2O <=> 2,5-Dichloro-2,5-cyclohexadiene-1,4-diol + Hydrochloric acid (R05370, EC 3.8.1.5). Catalysed by haloalkane dehalogenase: tadA.

## Other genes on the map
- ccoN (EXZ61_11950): cytochrome-c oxidase, cbb3-type subunit I [K00404; EC 7.1.1.9]
- ccoO (EXZ61_11945): cytochrome-c oxidase, cbb3-type subunit II [K00405]
- ccoP (EXZ61_11935): cytochrome-c oxidase, cbb3-type subunit III [K00406]
- EXZ61_11940: cbb3-type cytochrome c oxidase subunit 3 [K00407]
- petA (EXZ61_16395): ubiquinol-cytochrome c reductase iron-sulfur subunit [K00411; EC 7.1.1.8]
- EXZ61_16390: cytochrome bc complex cytochrome b subunit [K00412]
- EXZ61_16385: cytochrome c1 [K00413]
- EXZ61_15995: acyl-CoA desaturase [K00507; EC 1.14.19.1]
- atpB (EXZ61_20245): F0F1 ATP synthase subunit [K02108]
- atpE (EXZ61_20240): F0F1 ATP synthase subunit [K02110]
- EXZ61_20225: F0F1 ATP synthase subunit alpha [K02111; EC 7.1.2.2, 7.2.2.1]
- atpD (EXZ61_20215): F0F1 ATP synthase subunit beta [K02112; EC 7.1.2.2, 7.2.2.1]
- EXZ61_20230: F0F1 ATP synthase subunit delta [K02113]
- EXZ61_20210: F0F1 ATP synthase subunit epsilon [K02114]
- atpG (EXZ61_20220): F0F1 ATP synthase subunit gamma [K02115]
- EXZ61_16685: cytochrome c oxidase assembly protein [K02258]
- ctaD (EXZ61_16690): cytochrome c oxidase subunit I [K02274; EC 7.1.1.9]
- coxB (EXZ61_16695): cytochrome c oxidase subunit II [K02275; EC 7.1.1.9]
- EXZ61_16675: cytochrome c oxidase subunit 3 [K02276; EC 7.1.1.9]
- EXZ61_13880: RbsD or FucU transport [K02431; EC 5.1.3.29]
- nagB (EXZ61_13300): glucosamine-6-phosphate deaminase [K02564; EC 3.5.99.6]
- EXZ61_16220: 2Fe-2S iron-sulfur cluster binding domain-containing protein [K02639]
- waaC (EXZ61_06715): lipopolysaccharide heptosyltransferase I [K02841; EC 2.4.99.23]
- waaF (EXZ61_20780): lipopolysaccharide heptosyltransferase II [K02843; EC 2.4.99.24]
- EXZ61_09005: O-antigen ligase [K02847; EC 2.4.99.26]
- EXZ61_04630: penicillin-binding protein 2 [K03587; EC 3.4.16.4]
- EXZ61_05200: monofunctional biosynthetic peptidoglycan transglycosylase [K03814; EC 2.4.99.28]
- EXZ61_14845: glycosyl transferase [K03814; EC 2.4.99.28]
- EXZ61_01740: NAD(P)/FAD-dependent oxidoreductase [K03885; EC 1.6.5.9]
- EXZ61_14485: PBP1A family penicillin-binding protein [K05366; EC 2.4.99.28, 3.4.16.4]
- EXZ61_17360: PBP1A family penicillin-binding protein [K05366; EC 2.4.99.28, 3.4.16.4]
- pbpC (EXZ61_15565): penicillin-binding protein 1C [K05367; EC 2.4.99.28]
- mrdA (EXZ61_20700): penicillin-binding protein 2 [K05515; EC 3.4.16.4]
- EXZ61_20585: D-alanyl-D-alanine carboxypeptidase [K07258; EC 3.4.16.4]
- dacB (EXZ61_01210): D-alanyl-D-alanine carboxypeptidase/D-alanyl-D-alanine-endopeptidase [K07259; EC 3.4.16.4, 3.4.21.-]
- EXZ61_12015: c-type cytochrome [K08738]
- EXZ61_13320: histidine kinase [K08738]
- EXZ61_13325: histidine kinase [K08738]
- EXZ61_15465: c-type cytochrome [K08738]
- EXZ61_08440: acyl-CoA desaturase [K22769; EC 1.14.19.-]
- EXZ61_08445: ferredoxin reductase [K22770]
- EXZ61_07005: LLM class flavin-dependent oxidoreductase [K26058; EC 1.14.14.181]
- EXZ61_10375: L-rhamnose mutarotase [K29028; EC 5.1.3.29]

The pathway described above: Metabolic pathways - Rhodoferax aquaticus
KEGG pathway rhg01100

## Modules complete in this genome
- Valine/isoleucine biosynthesis, pyruvate => valine / 2-oxobutanoate => isoleucine (M00019)
- Serine biosynthesis, glycerate-3P => serine (M00020)
- Cysteine biosynthesis, serine => cysteine (M00021)
- Shikimate pathway, phosphoenolpyruvate + erythrose-4P => chorismate (M00022)
- Tryptophan biosynthesis, chorismate => tryptophan (M00023)
- Phenylalanine biosynthesis, chorismate => phenylpyruvate => phenylalanine (M00024)
- Tyrosine biosynthesis, chorismate => HPP => tyrosine (M00025)
- Riboflavin biosynthesis, plants and bacteria, GTP => riboflavin/FMN/FAD (M00125)
- Tetrahydrofolate biosynthesis, GTP => THF (M00126)
- Histidine biosynthesis, PRPP => histidine (M00026)
- Ornithine biosynthesis, glutamate => ornithine (M00028)
- Pyrimidine degradation, uracil => beta-alanine, thymine => 3-aminoisobutanoate (M00046)
- De novo purine biosynthesis, PRPP + glutamine => IMP (M00048)
- Adenine ribonucleotide biosynthesis, IMP => ADP,ATP (M00049)
- Guanine ribonucleotide biosynthesis, IMP => GDP,GTP (M00050)
- Pyrimidine ribonucleotide biosynthesis, UMP => UDP/UTP,CDP/CTP (M00052)
- Cytochrome c oxidase, cbb3-type (M00156)
- Deoxyribonucleotide biosynthesis, ADP/GDP/CDP/UDP => dATP/dGTP/dCTP/dUTP (M00053)
- beta-Oxidation, acyl-CoA synthesis (M00086)
- Polyamine biosynthesis, arginine => agmatine => putrescine => spermidine (M00133)
- CMP-KDO biosynthesis, ribulose-5P => CMP-KDO (M00063)
- ADP-LDmanHep biosynthesis, sedoheptulose-7P => ADP-LDmanHep (M00064)
- Histidine degradation, histidine => N-formiminoglutamate => glutamate (M00045)
- NADH:quinone oxidoreductase, prokaryotes (M00144)
- Succinate dehydrogenase, prokaryotes (M00149)
- Citrate cycle, first carbon oxidation, oxaloacetate => 2-oxoglutarate (M00010)
- Citrate cycle, second carbon oxidation, 2-oxoglutarate => oxaloacetate (M00011)
- Glyoxylate cycle (M00012)
- Glycolysis, core module involving three-carbon compounds (M00002)
- Gluconeogenesis, oxaloacetate => fructose-6P (M00003)
- Pentose phosphate pathway (Pentose phosphate cycle) (M00004)
- PRPP biosynthesis, ribose-5P => PRPP (M00005)
- Pentose phosphate pathway, oxidative phase, glucose-6P => ribulose-5P (M00006)
- Glycolysis (Embden-Meyerhof pathway), glucose => pyruvate (M00001)
- NAD biosynthesis, aspartate => quinolinate => NAD (M00115)
- Glutathione biosynthesis, glutamate => glutathione (M00118)
- Pentose phosphate pathway, non-oxidative phase, fructose-6P => ribose-5P (M00007)
- Entner-Doudoroff pathway, glucose-6P => glyceraldehyde-3P + pyruvate (M00008)
- Citrate cycle (TCA cycle, Krebs cycle) (M00009)
- Proline biosynthesis, glutamate => proline (M00015)
- Lysine biosynthesis, succinyl-DAP pathway, aspartate => lysine (M00016)
- Threonine biosynthesis, aspartate => homoserine => threonine (M00018)
- Coenzyme A biosynthesis, pantothenate => CoA (M00120)
- Heme biosynthesis, plants and bacteria, glutamate => heme (M00121)
- Cobalamin biosynthesis, cobyrinate a,c-diamide => cobalamin (M00122)
- Cytochrome bc1 complex respiratory unit (M00151)
- Cytochrome c oxidase, prokaryotes (M00155)
- Galactonate degradation, De Ley-Doudoroff pathway, galactonate => glycerate-3P (M00552)
- Betaine biosynthesis, choline => betaine (M00555)
- Glycine cleavage system (M00621)
- Assimilatory nitrate reduction, nitrate => ammonia (M00531)
- Isoleucine biosynthesis, threonine => 2-oxobutanoate => isoleucine (M00570)
- F-type ATPase, prokaryotes and chloroplasts (M00157)
- Phosphate acetyltransferase-acetate kinase pathway, acetyl-CoA => acetate (M00579)
- Leucine biosynthesis, 2-oxoisovalerate => 2-oxoisocaproate (M00432)
- Fatty acid biosynthesis, initiation (M00082)
- Fatty acid biosynthesis, elongation (M00083)
- CAM (Crassulacean acid metabolism), dark (M00168)
- Pyruvate oxidation, pyruvate => acetyl-CoA (M00307)
- beta-Oxidation (M00087)
- Phosphatidylethanolamine (PE) biosynthesis, PA => PS => PE (M00093)
- Arginine biosynthesis, ornithine => arginine (M00844)
- dTDP-L-Rha biosynthesis, Glc-1P => dTDP-L-Rha (M00793)
- Lipoic acid biosynthesis, plants and bacteria, octanoyl-ACP => dihydrolipoyl-E2/H (M00881)
- Molybdenum cofactor biosynthesis, GTP => molybdenum cofactor (M00880)
- Pyrimidine deoxyribonucleotide biosynthesis, UDP => dTTP (M00938)
- Betaine degradation, bacteria, betaine => pyruvate (M00975)
- Proline degradation, proline => glutamate (M00970)
- Guanine ribonucleotide degradation, GMP => Urate (M00959)
- UDP-GlcNAc biosynthesis, prokaryotes, Fru-6P => UDP-GlcNAc (M00909)
- Adenine ribonucleotide degradation, AMP => Urate (M00958)
- UDP-MurNAc biosynthesis, Fru-6P => UDP-MurNAc (M00995)
- GDP-L-Fuc biosynthesis, GDP-Man => GDP-L-Fuc (M01016)
- PreQ1 biosynthesis, GTP => 7-Aminomethyl-7-deazaguanine (M00988)
- UDP-MurNAc biosynthesis, anhMurNAc => UDP-MurNAc (M00996)
- GDP-Man biosynthesis, Fru-6P => GDP-Man (M01000)

## Related pathways
- Glycolysis / Gluconeogenesis; Citrate cycle (TCA cycle); Pentose phosphate pathway; Pentose and glucuronate interconversions; Fructose and mannose metabolism; Galactose metabolism; Ascorbate and aldarate metabolism; Fatty acid biosynthesis; Fatty acid degradation; Ubiquinone and other terpenoid-quinone biosynthesis; Oxidative phosphorylation; Arginine biosynthesis; Purine metabolism; Pyrimidine metabolism; Alanine, aspartate and glutamate metabolism; Glycine, serine and threonine metabolism; Monobactam biosynthesis; Cysteine and methionine metabolism; Valine, leucine and isoleucine degradation; Valine, leucine and isoleucine biosynthesis; Lysine biosynthesis; Lysine degradation; Arginine and proline metabolism; Carbapenem biosynthesis; Histidine metabolism; Tyrosine metabolism; Phenylalanine metabolism; Chlorocyclohexane and chlorobenzene degradation; Benzoate degradation; Fluorobenzoate degradation; Tryptophan metabolism; Phenylalanine, tyrosine and tryptophan biosynthesis; Novobiocin biosynthesis; beta-Alanine metabolism; Taurine and hypotaurine metabolism; Phosphonate and phosphinate metabolism; Selenocompound metabolism; Cyanoamino acid metabolism; D-Amino acid metabolism; Glutathione metabolism; Starch and sucrose metabolism; Amino sugar and nucleotide sugar metabolism; Streptomycin biosynthesis; Polyketide sugar unit biosynthesis; Acarbose and validamycin biosynthesis; Lipopolysaccharide biosynthesis; O-Antigen nucleotide sugar biosynthesis; Exopolysaccharide biosynthesis; Peptidoglycan biosynthesis; Teichoic acid biosynthesis; Glycerolipid metabolism; Inositol phosphate metabolism; Glycerophospholipid metabolism; Ether lipid metabolism; Arachidonic acid metabolism; alpha-Linolenic acid metabolism; Sphingolipid metabolism; Pyruvate metabolism; Toluene degradation; Chloroalkane and chloroalkene degradation; Naphthalene degradation; Aminobenzoate degradation; Glyoxylate and dicarboxylate metabolism; Nitrotoluene degradation; Propanoate metabolism; Styrene degradation; Butanoate metabolism; C5-Branched dibasic acid metabolism; One carbon pool by folate; Methane metabolism; Carbon fixation by Calvin cycle; Other carbon fixation pathways; Thiamine metabolism; Riboflavin metabolism; Vitamin B6 metabolism; Nicotinate and nicotinamide metabolism; Pantothenate and CoA biosynthesis; Biotin metabolism; Lipoic acid metabolism; Folate biosynthesis; Porphyrin metabolism; Terpenoid backbone biosynthesis; Carotenoid biosynthesis; Pinene, camphor and geraniol degradation; Nitrogen metabolism; Sulfur metabolism; Caprolactam degradation; Degradation of flavonoids; Biosynthesis of various plant secondary metabolites; Biosynthesis of unsaturated fatty acids
